Lactobacillus plantarum strain FlyG10.1.9 (Tjmoutinho/Lactobacillus): Glutathione metabolism
Organism: Lactiplantibacillus plantarum
5 reactions and 6 genes.
The model file names no subsystems; reactions are grouped by the subsystem or pathway that their identifiers have in BiGG, VMH, KEGG or MetaCyc, so a group may be only a fragment of its pathway.

reaction | equation | compartment | EC | gene rule | PMID
L-cysteinylglycine dipeptidase | H2O + Cys-Gly <=> Glycine + L-Cysteine | cytosol | 3.4.11.1, 3.4.11.2, 3.4.11.23 | 1590_._616_._peg_._1517 or 1590_._616_._peg_._34 | -
gamma-L-Glutamyl-L-cysteine:glycine ligase (ADP-forming) | ATP + Glycine + gamma-Glutamylcysteine => ADP + Phosphate + GSH + H+ | cytosol | 6.3.2.3 | 1590_._616_._peg_._2176 | -
Glutathione:hydrogen-peroxide oxidoreductase | H2O2 + 2 GSH => 2 H2O + Oxidized glutathione | cytosol | 1.11.1.9 | 1590_._616_._peg_._1543 or 1590_._616_._peg_._1543 | -
Thiosulfate:thiol sulfurtransferase | 2 GSH + H2S2O3 <=> H+ + Sulfite + Oxidized glutathione + H2S | cytosol | 2.8.1.3 | 1590_._616_._peg_._1820 or 1590_._616_._peg_._1821 | -
L-Glutamate:L-cysteine gamma-ligase (ADP-forming) | ATP + L-Glutamate + L-Cysteine => ADP + Phosphate + H+ + gamma-Glutamylcysteine | cytosol | 6.3.2.2 | 1590_._616_._peg_._2176 | -